ecoli_k12_genome (kshitijtandon/fisabio-gapseq-workshop): 1,3-dichlorobenzene degradation
Organism: an organism or community that the file does not name
4 reactions and 1 gene.

1. cis-1,2-dihydrobenzene-1,2-diol:NAD+ oxidoreductase, EC 1.3.1.19
   NAD + 3,4,6-Trichloro-cis-1,2-dihydroxycyclohexa-3,5-diene -> H+ + NADH + 3,4,6-Trichlorocatechol  (cytosol)
   Genes: NP_417036.1

2. cis-1,2-dihydrobenzene-1,2-diol:NAD+ oxidoreductase, EC 1.3.1.19
   NAD + 3-Chloro-cis-1,2-dihydroxycyclohexa-3,5-diene <-> H+ + NADH + 3-Chlorocatechol  (cytosol)
   Genes: NP_417036.1

3. RXN-9854, EC 1.3.1.119
   NAD + (1R,2S)-3,5-dichlorocyclohexa-3,5-diene-1,2-diol -> H+ + NADH + 3,5-Dichlorocatechol  (cytosol)
   Genes: NP_417036.1

4. RXN-9879, EC 1.3.1.119
   NAD + (1R,2S)-3,4-dichlorocyclohexa-3,5-diene-1,2-diol -> H+ + NADH + 3,4-dichlorocatechol  (cytosol)
   Genes: NP_417036.1